Chemical_SBO_model_complete_after_complete_adding_reactions (manuelgloeckler/ncmw): Reactions with no subsystem
Organism: an organism or community that the file does not name
11 reactions and 8 genes.

1. Flavodoxin reductase (NADPH) (FLDR), EC 1.19.1.1, 1.19.1.
   H+ + NADPH + Flavodoxin (oxidized) - obsolete → NADP+ + Flavodoxin (reduced) - obsolete  (cytosol)
   Genes: G_NP_438360_1 or NP_438627.1 or NP_438731.1

2. Glutaredoxin reductase (GRXR), EC 1.8.4.2
   Glutaredoxin (oxidized) + 2 Reduced glutathione → Glutaredoxin (reduced) + Oxidized glutathione  (cytosol)
   Genes: G_NP_438729_1 or NP_439323.2 or NP_439681.1

3. Acetohydroxy acid isomeroreductase (KARA1i), EC 1.1.1.86
   (S)-2-Acetolactate + H+ + NADPH → (R)-2,3-Dihydroxy-3-methylbutanoate + NADP+  (cytosol)
   Genes: NP_438842.1

4. Succinyldiaminopimelate transaminase (SDPTAi), EC 2.6.1.17
   L-Glutamate + N-Succinyl-2-L-amino-6-oxoheptanedioate → 2-Oxoglutarate + N-Succinyl-LL-2,6-diaminoheptanedioate  (cytosol)

5. Xylose isomerase (XYLI2i), EC 5.3.1.5
   D-Fructose → D-Glucose  (cytosol)
   Genes: NP_439269.1

6. ribonucleoside-triphosphate reductase (formate) (ribonucleoside_triphosphate_reductase_formate(CTP))
   CTP + H+ + Formate → DCTP + CO2 + H2O  (cytosol)

7. Biomass reaction (Growth)
   0.000215957 10-Formyltetrahydrofolate + 0.497466 L-Alanine + 0.000215957 S-Adenosyl-L-methionine + 0.286451 L-Arginine + 0.233442 L-Asparagine + 0.233442 L-Aspartate + 52.4155 ATP + 0.00504062 Calcium + 0.00504062 Chloride + 0.000557809 CoA + 9.68419e-05 Co2+ + 0.129292 CTP + 0.000686609 Cu2+ + 0.0886878 L-Cysteine + 0.0253397 DATP + 0.0261638 DCTP + 0.0261638 DGTP + 0.0253397 DTTP + 0.000215957 FAD + 0.00650293 Fe2+ + 0.00756142 Fe3+ + 0.254849 L-Glutamine + 0.254849 L-Glutamate + 0.59329 Glycine + 0.208303 GTP + 47.0666 H2O + 0.0917461 L-Histidine + 0.281354 L-Isoleucine + 0.189029 Potassium + 0.436303 L-Leucine + 0.332324 L-Lysine + 0.148832 L-Methionine + 0.00840103 Magnesium + 0.000215957 5,10-Methylenetetrahydrofolate + 0.000669178 Mn2+ + 9.68419e-05 Menaquinol 8 + 0.00177318 NAD+ + 0.000432883 NADP+ + 0.179414 L-Phenylalanine + 0.214074 L-Proline + 0.000215957 Pyridoxal 5'-phosphate + 0.000215957 Riboflavin + 0.208977 L-Serine + 0.004201 Sulfate + 0.000215957 5,6,7,8-Tetrahydrofolate + 0.000215957 Thiamine diphosphate + 0.245675 L-Threonine + 0.0550478 L-Tryptophan + 0.133541 L-Tyrosine + 0.0968419 Undecaprenyl-diphospho-N-acetylmuramoyl-(N-acetylglucosamine)-L-ala-D-glu-meso-2,6-diaminopimeloyl-D-ala-D-ala + 0.139553 UTP + 0.409798 L-Valine + 0.000330231 Zinc → 52.2462 ADP + 52.2462 H+ + 52.242 Phosphate + 0.749462 Diphosphate  (cytosol)

8. ribonucleoside-triphosphate reductase (formate) (ribonucleoside_triphosphate_reductase_formate(ATP))
   ATP + H+ + Formate → DCTP + CO2 + H2O  (cytosol)

9. ribonucleoside-triphosphate reductase (formate) (ribonucleoside_triphosphate_reductase_formate(GTP))
   GTP + H+ + Formate → DGTP + CO2 + H2O  (cytosol)

10. ribonucleoside-triphosphate reductase (formate) (ribonucleoside_triphosphate_reductase_formate(UTP))
   CTP + H+ + Formate → DCTP + CO2 + H2O  (cytosol)

11. 4-hydroxy-tetrahydrodipicolinate synthase (GLUTDEHYD)
   L-Aspartate 4-semialdehyde + Pyruvate → H2O + H+ + (2S,4S)-4-Hydroxy-2,3,4,5-tetrahydrodipicolinate  (cytosol)